Valine, leucine and isoleucine degradation in Mycoplasma gallisepticum WI01_2001.043-13-2P
Subsystem of Path2Models BMID000000142232, a genome-scale metabolic model of Mycoplasma gallisepticum WI01_2001.043-13-2P. It holds 4 reactions and 4 genes.
The model assigns no subsystems; reactions are grouped by the KEGG pathway of their KEGG reaction, so a group may be only a fragment of its pathway. Arrows are two-way because the pipeline did not curate directions.

reaction | equation | compartment | EC | gene rule | PMID
R07603 | 2 H(+) + (S)-3-methyl-2-oxovalerate + Thiamine diphosphate ⇌ CO(2) + 2-Methyl-1-hydroxybutyl-TPP | intracellular | 1.2.4.4 | HFMG01WIA_3527 | -
R07604 | H(+) + [Dihydrolipoyllysine-residue (2-methylpropanoyl)transferase] S-(2-methylbutanoyl)dihydrolipoyllysine + Thiamine diphosphate ⇌ 2-Methyl-1-hydroxybutyl-TPP + Enzyme N6-(lipoyl)lysine | intracellular | 1.2.4.4 | HFMG01WIA_3527 | -
enzyme N6-(dihydrolipoyl)lysine:NAD+ oxidoreductase | H(+) + NADH(2-) + Enzyme N6-(lipoyl)lysine ⇌ dihydrolipoylprotein + NAD(+) | intracellular | 1.8.1.4 | HFMG01WIA_3527 or HFMG01WIA_3531 or HFMG01WIA_3537 or HFMG01WIA_3543 | -
(S)-2-methylbutanoyl-CoA:enzyme N6-(dihydrolipoyl)lysine S-(2-methylbutanoyl)transferase | dihydrolipoylprotein + 2-methylbutanoyl-CoA ⇌ CoA + [Dihydrolipoyllysine-residue (2-methylpropanoyl)transferase] S-(2-methylbutanoyl)dihydrolipoyllysine | intracellular | 2.3.1.168 | HFMG01WIA_3527 | -